Proline, 4-hydroxyproline uptake and utilization in Agrobacterium fabrum str. C58
Subsystem of Agrobacterium tumefaciens str. C58 SEED model (migp11/consistency-analysis), a genome-scale metabolic model of Agrobacterium fabrum str. C58. It holds 5 reactions and 4 genes.

1. L-Glutamate 5-semialdehyde:NAD+ oxidoreductase (rxn00183), EC 1.5.1.12
   H2O + NAD + L-Glutamate5-semialdehyde ⇌ NADH + DL-Glutaminic acid + 2 H+  (cytosol)
   Genes: peg.3655

2. Proline dehydrogenase (rxn09188), EC 1.5.99.8
   FAD + L-Proline ⇌ FADH2 + 1-Pyrroline-5-carboxylate  (cytosol)
   Genes: peg.3655

3. 1-Pyrroline-4-hydroxy-2-carboxylate aminohydrolase (decyclizing) (rxn01635), EC 3.5.4.22
   H2O + H+ + 1-Pyrroline-4-hydroxy-2-carboxylate ⇌ NH3 + 2,5-Dioxopentanoate  (cytosol)
   Genes: peg.4438

4. 2,5-dioxopentanoate:NADP+ 5-oxidoreductase (rxn00196), EC 1.2.1.26
   H2O + NADP + 2,5-Dioxopentanoate ⇌ NADPH + 2-Oxoglutarate + 2 H+  (cytosol)
   Genes: (peg.3359) or (peg.3893)

5. trans-4-Hydroxy-L-proline:NAD+ oxidoreductase (rxn02359), EC 1.5.1.12
   FAD + trans-4-Hydroxy-L-proline ⇌ FADH2 + 3-Hydroxy-L-1-pyrroline-5-carboxylate  (cytosol)
   Genes: peg.3655